# Cardiolipin Biosynthesis CL(22:5(4Z,7Z,10Z,13Z,16Z)/20:4(5Z,8Z,11Z,14Z)/22:5(7Z,10Z,13Z,16Z,19Z)/22:5(4Z,7Z,10Z,13Z,16Z)) (SMP0080163, PW081179)

Organism: Bos taurus
Category: Metabolic

## Summary
Cardiolipin (CL) is an important component of the inner mitochondrial membrane where it constitutes about 20% of the total lipid composition. It is essential for the optimal function of numerous enzymes that are involved in mitochondrial energy metabolism. (Wikipedia) Cardiolipin biosynthesis occurs mainly in the mitochondria, but there also exists an alternative synthesis route for CDP-diacylglycerol that takes place in the endoplasmic reticulum. This second route may supplement this pathway. All membrane-localized enzymes are coloured dark green in the image. First, dihydroxyacetone phosphate (or glycerone phosphate) from glycolysis is used by the cytosolic enzyme glycerol-3-phosphate dehydrogenase [NAD(+)] to synthesize sn-glycerol 3-phosphate. Second, the mitochondrial outer membrane enzyme glycerol-3-phosphate acyltransferase esterifies an acyl-group to the sn-1 position of sn-glycerol 3-phosphate to form 1-acyl-sn-glycerol 3-phosphate (lysophosphatidic acid or LPA). Third, the enzyme 1-acyl-sn-glycerol-3-phosphate acyltransferase converts LPA into phosphatidic acid (PA or 1,2-diacyl-sn-glycerol 3-phosphate) by esterifying an acyl-group to the sn-2 position of the glycerol backbone. PA is then transferred to the inner mitochondrial membrane to continue cardiolipin synthesis. Fourth, magnesium-dependent phosphatidate cytidylyltransferase catalyzes the conversion of PA into CDP-diacylglycerol. Fifth, CDP-diacylglycerol--glycerol-3-phosphate 3-phosphatidyltransferase synthesizes phosphatidylglycerophosphate (PGP). Sixth, phosphatidylglycerophosphatase and protein-tyrosine phosphatase dephosphorylates PGP to form phosphatidylglycerol (PG). Last, cardiolipin synthase catalyzes the synthesis of cardiolipin by transferring a phosphatidyl group from a second CDP-diacylglycerol to PG. It requires a divalent metal cation cofactor.

## Steps
1. NADH + Dihydroxyacetone phosphate + Hydrogen Ion => NAD + Glycerol 3-phosphate; enzyme: Glycerol-3-phosphate dehydrogenase [NAD(+)], cytoplasmic (GPD1)
2. Osbondoyl-CoA + Glycerol 3-phosphate => Coenzyme A + LPA(22:5(4Z,7Z,10Z,13Z,16Z)/0:0); enzyme: Dihydroxyacetone phosphate acyltransferase (GNPAT)
3. Arachidonyl-CoA + LPA(22:5(4Z,7Z,10Z,13Z,16Z)/0:0) => Coenzyme A + PA(22:5(4Z,7Z,10Z,13Z,16Z)/20:4(5Z,8Z,11Z,14Z)); enzyme: 1-acyl-sn-glycerol-3-phosphate acyltransferase delta (AGPAT4)
4. Transport: PA(22:5(4Z,7Z,10Z,13Z,16Z)/20:4(5Z,8Z,11Z,14Z)) [Mitochondrial Outer Membrane] => PA(22:5(4Z,7Z,10Z,13Z,16Z)/20:4(5Z,8Z,11Z,14Z)) [Mitochondrial Inner Membrane]
5. Cytidine triphosphate + PA(22:5(4Z,7Z,10Z,13Z,16Z)/20:4(5Z,8Z,11Z,14Z)) => CDP-DG(22:5(4Z,7Z,10Z,13Z,16Z)/20:4(5Z,8Z,11Z,14Z)) + Pyrophosphate; enzyme: Phosphatidate cytidylyltransferase 2 (CDS2); EC 2.7.7.41
6. CDP-DG(22:5(4Z,7Z,10Z,13Z,16Z)/20:4(5Z,8Z,11Z,14Z)) + Glycerol 3-phosphate => Cytidine monophosphate + PGP(22:5(4Z,7Z,10Z,13Z,16Z)/20:4(5Z,8Z,11Z,14Z)); enzyme: CDP-diacylglycerol--glycerol-3-phosphate 3-phosphatidyltransferase, mitochondrial (PGS1); EC 2.7.8.5
7. Water + PGP(22:5(4Z,7Z,10Z,13Z,16Z)/20:4(5Z,8Z,11Z,14Z)) => PG(22:5(4Z,7Z,10Z,13Z,16Z)/20:4(5Z,8Z,11Z,14Z)) + Phosphate; enzyme: Protein tyrosine phosphatase, mitochondrial 1 (PTPMT1)
8. CDP-DG(22:5(7Z,10Z,13Z,16Z,19Z)/22:5(4Z,7Z,10Z,13Z,16Z)) + PG(22:5(4Z,7Z,10Z,13Z,16Z)/20:4(5Z,8Z,11Z,14Z)) => Cytidine monophosphate + CL(22:5(4Z,7Z,10Z,13Z,16Z)/20:4(5Z,8Z,11Z,14Z)/22:5(7Z,10Z,13Z,16Z,19Z)/22:5(4Z,7Z,10Z,13Z,16Z)); enzyme: CRLS1 protein (CRLS1)

## Linked pathways
Glycolysis via Dihydroxyacetone phosphate

## Proteins
Glycerol-3-phosphate dehydrogenase [NAD(+)], cytoplasmic (GPD1, Q5EA88); Phosphatidate cytidylyltransferase 2 (CDS2, A0JNC1); Dihydroxyacetone phosphate acyltransferase (GNPAT, A4IF87); CDP-diacylglycerol--glycerol-3-phosphate 3-phosphatidyltransferase, mitochondrial (PGS1, Q2KJ28); CRLS1 protein (CRLS1, A5PJS7); Protein tyrosine phosphatase, mitochondrial 1 (PTPMT1, Q2NKZ7); 1-acyl-sn-glycerol-3-phosphate acyltransferase delta (AGPAT4, Q5E9R2)

## Metabolites
Arachidonyl-CoA; CDP-DG(22:5(4Z,7Z,10Z,13Z,16Z)/20:4(5Z,8Z,11Z,14Z)); CDP-DG(22:5(7Z,10Z,13Z,16Z,19Z)/22:5(4Z,7Z,10Z,13Z,16Z)); CL(22:5(4Z,7Z,10Z,13Z,16Z)/20:4(5Z,8Z,11Z,14Z)/22:5(7Z,10Z,13Z,16Z,19Z)/22:5(4Z,7Z,10Z,13Z,16Z)); Coenzyme A; Cytidine monophosphate; Cytidine triphosphate; Dihydroxyacetone phosphate; Glycerol 3-phosphate; Hydrogen Ion; LPA(22:5(4Z,7Z,10Z,13Z,16Z)/0:0); NAD; NADH; Osbondoyl-CoA; PA(22:5(4Z,7Z,10Z,13Z,16Z)/20:4(5Z,8Z,11Z,14Z)); PG(22:5(4Z,7Z,10Z,13Z,16Z)/20:4(5Z,8Z,11Z,14Z)); PGP(22:5(4Z,7Z,10Z,13Z,16Z)/20:4(5Z,8Z,11Z,14Z)); Phosphate; Pyrophosphate; Water